One subsystem of AGORA2 Porphyromonadaceae nov ERR2221365, a genome-scale metabolic model of Porphyromonadaceae nov ERR2221365, version 2.01: 15 reactions and 15 genes.
Reactions are grouped by the subsystem they have in other AGORA2 strains.

1. Deoxyribokinase, EC 2.7.1.15
   ATP + 2-deoxy-D-ribose => 2-deoxy-D-ribose 5-phosphate(2-) + ADP + H+  (cytoplasm)
   Genes: ERR2221365.contigs.RAST.CDS.1957 or ERR2221365.contigs.RAST.CDS.1919 or ERR2221365.contigs.RAST.CDS.1005
   Rhea 30874; KEGG R02750; MetaNetX MNXR97781

2. 2-Deoxy-D-ribose-5-phosphate acetaldehyde-lyase, EC 4.1.2.4
   2-deoxy-D-ribose 5-phosphate(2-) <=> Acetaldehyde + Glyceraldehyde 3-phosphate  (cytoplasm)
   Genes: ERR2221365.contigs.RAST.CDS.1968
   MetaNetX MNXR50871

3. Transketolase, EC 2.2.1.1
   alpha-D-Ribose 5-phosphate + D-xylulose 5-phosphate(2-) <=> Glyceraldehyde 3-phosphate + Sedoheptulose 7-phosphate  (cytoplasm)
   Genes: ERR2221365.contigs.RAST.CDS.3026
   MetaNetX MNXR104868

4. Transketolase, EC 2.2.1.1
   D-Erythrose 4-phosphate + D-xylulose 5-phosphate(2-) <=> D-Fructose 6-phosphate + Glyceraldehyde 3-phosphate  (cytoplasm)
   Genes: ERR2221365.contigs.RAST.CDS.3026
   KEGG R01830; MetaNetX MNXR104869

5. ATPSedoheptulose 7-phosphate 1-phosphotransferase, EC 2.7.1.11
   ATP + Sedoheptulose 7-phosphate => ADP + H+ + Sedoheptulose 1,7-bisphosphate  (cytoplasm)
   Genes: ERR2221365.contigs.RAST.CDS.2915
   MetaNetX MNXR4174

6. Sedoheptulose 1,7-bisphosphate D-glyceraldehyde-3-phosphate-lyase, EC 4.1.2.13
   Sedoheptulose 1,7-bisphosphate <=> Dihydroxyacetone phosphate + D-Erythrose 4-phosphate  (cytoplasm)
   Genes: ERR2221365.contigs.RAST.CDS.2743 or ERR2221365.contigs.RAST.CDS.1600
   MetaNetX MNXR2186

7. beta-D-Glucose-6-phosphateNADP+ 1-oxoreductase, EC 1.1.1.49
   beta-D-glucose 6-phosphate + NADP+ <=> 6-phospho-D-glucono-1,5-lactone + H+ + NADPH  (cytoplasm)
   Genes: ERR2221365.contigs.RAST.CDS.54
   MetaNetX MNXR2456

8. 6-Phosphogluconolactonase, EC 3.1.1.31
   6-phospho-D-glucono-1,5-lactone + H2O => 6-Phospho-D-gluconate + H+  (cytoplasm)
   Genes: ERR2221365.contigs.RAST.CDS.53 or ERR2221365.contigs.RAST.CDS.916
   Rhea 12559; KEGG R02035; MetaNetX MNXR102539

9. Phosphogluconate Dehydrogenase, EC 1.1.1.351, 1.1.1.44
   6-Phospho-D-gluconate + NADP+ => CO2 + NADPH + D-ribulose 5-phosphate(2-)  (cytoplasm)
   Genes: ERR2221365.contigs.RAST.CDS.55
   Rhea 10119; KEGG R01528; MetaNetX MNXR100389

10. Ribulose 5-Phosphate 3-Epimerase, EC 5.1.3.1
   D-ribulose 5-phosphate(2-) <=> D-xylulose 5-phosphate(2-)  (cytoplasm)
   Genes: ERR2221365.contigs.RAST.CDS.373
   KEGG R01529; MetaNetX MNXR104083

11. Ribose-5-Phosphate Isomerase, EC 5.3.1.6
   alpha-D-Ribose 5-phosphate <=> D-ribulose 5-phosphate(2-)  (cytoplasm)
   Genes: ERR2221365.contigs.RAST.CDS.2778
   MetaNetX MNXR104084

12. phosphogluconate dehydrogenase, NAD-dependent
   6-Phospho-D-gluconate + NAD+ => CO2 + NADH + D-ribulose 5-phosphate(2-)  (cytoplasm)
   Genes: ERR2221365.contigs.RAST.CDS.55
   MetaNetX MNXR22552

13. glucose 6-phosphate dehydrogenase
   D-Glucose 6-phosphate + NADP+ => 6-phospho-D-glucono-1,5-lactone + H+ + NADPH  (cytoplasm)
   Genes: ERR2221365.contigs.RAST.CDS.54

14. Ribokinase, EC 2.7.1.15
   ATP + D-ribose => ADP + H+ + alpha-D-Ribose 5-phosphate  (cytoplasm)
   Genes: ERR2221365.contigs.RAST.CDS.1919 or ERR2221365.contigs.RAST.CDS.1005 or ERR2221365.contigs.RAST.CDS.1957
   MetaNetX MNXR103431

15. Phosphoribosylpyrophosphate Synthetase, EC 2.7.6.1
   ATP + alpha-D-Ribose 5-phosphate <=> AMP + H+ + 5-Phospho-alpha-D-ribose 1-diphosphate  (cytoplasm)
   Genes: ERR2221365.contigs.RAST.CDS.1356
   MetaNetX MNXR103215

Genes: ERR2221365.contigs.RAST.CDS.1957, ERR2221365.contigs.RAST.CDS.1919, ERR2221365.contigs.RAST.CDS.1005, ERR2221365.contigs.RAST.CDS.1968, ERR2221365.contigs.RAST.CDS.2743, ERR2221365.contigs.RAST.CDS.1600, ERR2221365.contigs.RAST.CDS.54, ERR2221365.contigs.RAST.CDS.55, ERR2221365.contigs.RAST.CDS.2915, ERR2221365.contigs.RAST.CDS.53, ERR2221365.contigs.RAST.CDS.916, ERR2221365.contigs.RAST.CDS.1356, ERR2221365.contigs.RAST.CDS.373, ERR2221365.contigs.RAST.CDS.2778, ERR2221365.contigs.RAST.CDS.3026

Subsystem: Pentose phosphate pathway